Cardiolipin Biosynthesis CL(a-13:0/i-17:0/a-21:0/i-21:0)[rac] (PW469936)

Organism: Homo sapiens
Category: Metabolic

Reactions among these elements:
1. Dihydroxyacetone phosphate + NADH => Glycerol 3-phosphate + NAD; catalyst: Glycerol-3-phosphate dehydrogenase [NAD(+)], cytoplasmic (GPD1)
2. Anteisotridecanoyl-CoA + Glycerol 3-phosphate => Coenzyme A + LysoPA(a-13:0/0:0); catalyst: Glycerol-3-phosphate acyltransferase (GPAM)
3. LysoPA(a-13:0/0:0) + Isoheptadecanoyl-CoA => PA(a-13:0/i-17:0) + Coenzyme A; catalyst: 1-Acyl-sn-glycerol-3-phosphate acyltransferase epsilon (AGPAT5)
4. Cytidine triphosphate + PA(a-13:0/i-17:0) => Pyrophosphate + CDP-DG(a-13:0/i-17:0); catalyst: Phosphatidate cytidylyltransferase 2 (CDS2)
5. CDP-DG(a-13:0/i-17:0) + Glycerol 3-phosphate => PGP(a-13:0/i-17:0) + Cytidine monophosphate; catalyst: CDP-diacylglycerol--glycerol-3-phosphate 3-phosphatidyltransferase, mitochondrial (PGS1)

Proteins:
Glycerol-3-phosphate dehydrogenase [NAD(+)], cytoplasmic (GPD1, P21695); 1-Acyl-sn-glycerol-3-phosphate acyltransferase epsilon (AGPAT5, Q9NUQ2); Phosphatidate cytidylyltransferase 2 (CDS2, O95674); CDP-diacylglycerol--glycerol-3-phosphate 3-phosphatidyltransferase, mitochondrial (PGS1, Q32NB8); Phosphatidylglycerophosphatase and protein-tyrosine phosphatase 1 (PTPMT1, Q8WUK0); Cardiolipin synthase (CRLS1, Q9UJA2); Glycerol-3-phosphate acyltransferase

Genes in the diagram:
GPAM

Metabolites:
Anteisotridecanoyl-CoA; CDP-DG(a-13:0/i-17:0); CDP-DG(a-21:0/i-21:0); Coenzyme A; Cytidine monophosphate; Cytidine triphosphate; Dihydroxyacetone phosphate; Glycerol 3-phosphate; Hydrogen Ion; Isoheptadecanoyl-CoA; LysoPA(a-13:0/0:0); NAD; NADH; PA(a-13:0/i-17:0); PG(16:0/16:0); PGP(a-13:0/i-17:0); Phosphate; Pyrophosphate; Water

Description:
Cardiolipin (CL) is an important component of the inner mitochondrial membrane where it constitutes about 20% of the total lipid composition. It is essential for the optimal function of numerous enzymes that are involved in mitochondrial energy metabolism (Wikipedia). Cardiolipin biosynthesis occurs mainly in the mitochondria, but there also exists an alternative synthesis route for CDP-diacylglycerol that takes place in the endoplasmic reticulum. This second route may supplement this pathway. All membrane-localized enzymes are coloured dark green in the image. First, dihydroxyacetone phosphate (or glycerone phosphate) from glycolysis is used by the cytosolic enzyme glycerol-3-phosphate dehydrogenase [NAD(+)] to synthesize sn-glycerol 3-phosphate. Second, the mitochondrial outer membrane enzyme glycerol-3-phosphate acyltransferase esterifies an acyl-group to the sn-1 position of sn-glycerol 3-phosphate to form 1-acyl-sn-glycerol 3-phosphate (lysophosphatidic acid or LPA). Third, the enzyme 1-acyl-sn-glycerol-3-phosphate acyltransferase converts LPA into phosphatidic acid (PA or 1,2-diacyl-sn-glycerol 3-phosphate) by esterifying an acyl-group to the sn-2 position of the glycerol backbone. PA is then transferred to the inner mitochondrial membrane to continue cardiolipin synthesis. Fourth, magnesium-dependent phosphatidate cytidylyltransferase catalyzes the conversion of PA into CDP-diacylglycerol. Fifth, CDP-diacylglycerol--glycerol-3-phosphate 3-phosphatidyltransferase synthesizes phosphatidylglycerophosphate (PGP). Sixth, phosphatidylglycerophosphatase and protein-tyrosine phosphatase dephosphorylates PGP to form phosphatidylglycerol (PG). Last, cardiolipin synthase catalyzes the synthesis of cardiolipin by transferring a phosphatidyl group from a second CDP-diacylglycerol to PG. It requires a divalent metal cation cofactor.

References:
PMID 16678169, PMID 21173190, PMID 18238778, PMID 16460752